One subsystem of Path2Models BMID000000141876, a genome-scale metabolic model of Mycoplasma agalactiae (strain PG2): 8 reactions and 5 genes.
The model assigns no subsystems; reactions are grouped by the KEGG pathway of their KEGG reaction, so a group may be only a fragment of its pathway. Arrows are two-way because the pipeline did not curate directions.

reaction | equation | compartment | EC | gene rule | PMID
10-Formyltetrahydrofolate amidohydrolase | H2O + 10-formyltetrahydrofolate(2-) <-> H(+) + formate + (6S)-5,6,7,8-tetrahydrofolate | intracellular | 3.5.1.10 | - | -
N-Formyl-L-methionine amidohydrolase | H2O + N-formyl-L-methioninate <-> formate + L-methionine zwitterion | intracellular | 3.5.1.31 | MetaCyc_GC0J_179_MONOMER | -
5,10-Methylenetetrahydrofolate:glycine hydroxymethyltransferase | (6R)-5,10-methylenetetrahydrofolate + H2O + glycine <-> L-serine + (6S)-5,6,7,8-tetrahydrofolate | intracellular | 2.1.2.1 | glyA [MAG_0700] or MetaCyc_GC0J_75_MONOMER | -
L-Serine:glyoxylate aminotransferase | L-serine + glyoxylate <-> glycine + 3-hydroxypyruvate | intracellular | 2.6.1.45 | glyA [MAG_0700] | -
glycine synthase | glycine + (6S)-5,6,7,8-tetrahydrofolate + NAD(+) <-> NADH(2-) + CO(2) + NH4(+) + (6R)-5,10-methylenetetrahydrofolate | intracellular | 1.4.4.2, 1.8.1.4, 2.1.2.10 | MetaCyc_GC0J_104_MONOMER | -
(S)-malate:NAD+ oxidoreductase | H(+) + NADH(2-) + oxaloacetate <-> NAD(+) + (S)-malate | intracellular | 1.1.1.299, 1.1.1.37, 1.1.1.38 | MetaCyc_GC0J_538_MONOMER | -
citrate hydro-lyase (cis-aconitate-forming) | H2O + cis-aconitate(3-) <-> citrate | intracellular | 4.2.1.3, 4.2.1.4 | - | -
acetyl-CoA:oxaloacetate C-acetyltransferase (thioester-hydrolysing) | H2O + acetyl-CoA(4-) + oxaloacetate <-> H(+) + CoA + citrate | intracellular | 2.3.3.1, 2.3.3.3, 4.1.3.7 | - | -

Genes: glyA, MetaCyc_GC0J_75_MONOMER, MetaCyc_GC0J_104_MONOMER, MetaCyc_GC0J_179_MONOMER, MetaCyc_GC0J_538_MONOMER

Subsystem: Glyoxylate and dicarboxylate metabolism